One subsystem of Path2Models BMID000000141625, a genome-scale metabolic model of Streptococcus suis (strain 05ZYH33): 6 reactions and 8 genes.
The model assigns no subsystems; reactions are grouped by the KEGG pathway of their KEGG reaction, so a group may be only a fragment of its pathway. Arrows are two-way because the pipeline did not curate directions.

1. 3,4-dihydroxyphenylethyleneglycol:NAD+ oxidoreductase, EC 1.1.1.1
   3,4-dihydroxyphenylethyleneglycol + NAD(+) ⇌ H(+) + NADH(2-) + 3,4-dihydroxymandelaldehyde  (intracellular)
   Genes: SSU05_0279 or SSU05_0280 or SSU05_1388

2. R04777, EC 2.3.1.-
   H(+) + CoA + p-Hydroxyphenylacetylglycine ⇌ glycine + 4-Hydroxyphenylacetyl-CoA  (intracellular)
   Genes: SSU05_0625 or SSU05_0851

3. L-tyrosine:2-oxoglutarate aminotransferase, EC 2.6.1.1, 2.6.1.5, 2.6.1.57, 2.6.1.9
   2-oxoglutarate + L-tyrosine zwitterion ⇌ 3-(4-hydroxyphenyl)pyruvate + L-glutamate  (intracellular)
   Genes: SSU05_0821 or MetaCyc_GHI8_88_MONOMER

4. L-Tyrosine:oxygen oxidoreductase (deaminating), EC 1.4.3.2
   H(+) + H2O + dioxygen + L-tyrosine zwitterion ⇌ H(+) + NH4(+) + 3-(4-hydroxyphenyl)pyruvate + hydrogen peroxide  (intracellular)
   Genes: SSU05_0821

5. L-tyrosine:pyruvate aminotransferase, EC 2.6.1.58
   pyruvate + L-tyrosine zwitterion ⇌ 3-(4-hydroxyphenyl)pyruvate + L-alanine zwitterion  (intracellular)
   Genes: SSU05_0821

6. R03943, EC 2.1.1.-
   H(+) + S-adenosyl-L-homocysteine + Hordenine ⇌ S-adenosyl-L-methionine + N-methyltyraminium  (intracellular)
   Genes: SSU05_0444

Genes: SSU05_0279, SSU05_0280, SSU05_1388, SSU05_0625, SSU05_0851, SSU05_0821, MetaCyc_GHI8_88_MONOMER, SSU05_0444

Subsystem: Tyrosine metabolism